One subsystem of output_orthofinder_from_ec042 (PaulineGHG/aucomana), a genome-scale metabolic model of an organism or community that the file does not name: 5 reactions and 12 genes.

1. Acetate kinase
   ATP + acetate <=> ADP + acetyl phosphate  (cytosol)
   Genes: (UTI89_C3550) or (UTI89_C2579)

2. phosphate acetyltransferase
   phosphate + acetyl-CoA <=> acetyl phosphate + CoA  (cytosol)
   Genes: UTI89_C2581

3. aldehyde-alcohol dehydrogenase [includes: alcohol dehydrogenase; acetaldehyde dehydrogenase [acetylating]]
   ethanol + NAD+ <=> acetaldehyde + NADH + H+  (cytosol)
   Genes: (UTI89_C4131) or (UTI89_C1438 and UTI89_C4967) or (UTI89_C1696) or (UTI89_C4965) or (UTI89_C0376)

4. aldehyde-alcohol dehydrogenase [includes: alcohol dehydrogenase; acetaldehyde dehydrogenase [acetylating]]
   acetaldehyde + CoA + NAD+ <=> acetyl-CoA + NADH + H+  (cytosol)
   Genes: (UTI89_C1438 and UTI89_C4967) or (UTI89_C2779)

5. Ethanolamine ammonia-lyase light
   ethanolamine => acetaldehyde + ammonium  (cytosol)
   Genes: (UTI89_C2773) or (UTI89_C2774)

Genes: UTI89_C1438, UTI89_C4967, UTI89_C2779, UTI89_C3550, UTI89_C2579, UTI89_C4131, UTI89_C1696, UTI89_C4965, UTI89_C0376, UTI89_C2773, UTI89_C2774, UTI89_C2581

Subsystem: ethanolamine utilization